bja00020 in an organism or community that the file does not name
Subsystem of allWorkspace (diCenzo-Lab/011_2023_Soybean_FBA), a genome-scale metabolic model of an organism or community that the file does not name. It holds 5 reactions and 10 genes.
The model file names no subsystems; reactions are grouped by the subsystem or pathway that their identifiers have in BiGG, VMH, KEGG or MetaCyc, so a group may be only a fragment of its pathway.

1. Bacteroid_FUM (Bacteroid_MNXR99705)
   Bacteroid mal L <=> Bacteroid_fum + Bacteroid_h2o  (cytosol)
   Genes: (Bacteroid_blr6519) and Bacteroid_bll5796

2. Bacteroid_SUCD1 (Bacteroid_MNXR153599)
   Bacteroid_fadh2 + Bacteroid_fum <=> Bacteroid_fad + Bacteroid_succ  (cytosol)
   Genes: Bacteroid_blr0512 and Bacteroid_blr0513 and Bacteroid_blr0514 and Bacteroid_blr0515

3. Bacteroid_AKGD
   Bacteroid_akg + Bacteroid_coa + Bacteroid_nad => Bacteroid_co2 + Bacteroid_nadh + Bacteroid_succoa  (cytosol)
   Genes: Bacteroid_bll0452 and Bacteroid_bll0451 and (Bacteroid_blr3722)

4. Bacteroid_ICITOR
   Bacteroid_h + Bacteroid_icit + Bacteroid_nadp <=> Bacteroid_nadph + Bacteroid_osucc  (cytosol)
   Genes: Bacteroid_blr5747

5. Bacteroid_OSUCCCOL
   Bacteroid_osucc => Bacteroid_akg + Bacteroid_co2 + Bacteroid_h  (cytosol)
   Genes: Bacteroid_blr5747

Genes: Bacteroid_bll0452, Bacteroid_bll0451, Bacteroid_blr3722, Bacteroid_blr6519, Bacteroid_bll5796, Bacteroid_blr5747, Bacteroid_blr0512, Bacteroid_blr0513, Bacteroid_blr0514, Bacteroid_blr0515